Lactobacillus johnsonii N6.2 (Tjmoutinho/Lactobacillus): Galactose metabolism
Organism: Lactobacillus johnsonii N6.2
9 reactions and 12 genes.
The model file names no subsystems; reactions are grouped by the subsystem or pathway that their identifiers have in BiGG, VMH, KEGG or MetaCyc, so a group may be only a fragment of its pathway.

- UTP + D-Tagatose 6-phosphate ⇌ UDP + H+ + D-Tagatose 1,6-biphosphate in the cytosol. UTP:D-Tagatose 6-phosphate 1-phosphotransferase (EC 2.7.1.11), encoded by 1408186_._3_._peg_._1740 or 1408186_._3_._peg_._1741.
- CTP + D-Tagatose 6-phosphate ⇌ H+ + CDP + D-Tagatose 1,6-biphosphate in the cytosol. CTP:D-Tagatose 6-phosphate 1-phosphotransferase (EC 2.7.1.11), encoded by 1408186_._3_._peg_._1740 or 1408186_._3_._peg_._1741.
- ATP + D-Tagatose 6-phosphate ⇌ ADP + H+ + D-Tagatose 1,6-biphosphate in the cytosol. ATP:D-tagatose-6-phosphate 1-phosphotransferase (EC 2.7.1.11, 2.7.1.144, 2.7.1.56), encoded by (1408186_._3_._peg_._155 and 1408186_._3_._peg_._1610) or 1408186_._3_._peg_._1059 or (1408186_._3_._peg_._1740 or 1408186_._3_._peg_._1741) or 1408186_._3_._peg_._1279.
- ITP + D-Tagatose 6-phosphate ⇌ H+ + IDP + D-Tagatose 1,6-biphosphate in the cytosol. ITP:D-Tagatose 6-phosphate 1-phosphotransferase (EC 2.7.1.11), encoded by 1408186_._3_._peg_._1740 or 1408186_._3_._peg_._1741.
- D-Tagatose 1,6-biphosphate ⇌ Glycerone-phosphate + Glyceraldehyde3-phosphate in the cytosol. D-tagatose 1,6-bisphosphate D-glyceraldehyde-3-phosphate-lyase (glycerone-phosphate-forming) (EC 4.1.2.40), encoded by 1408186_._3_._peg_._152.
- UDP-glucose ⇌ UDP-galactose in the cytosol. UDPglucose 4-epimerase (EC 5.1.3.2), encoded by 1408186_._3_._peg_._1285 or 1408186_._3_._peg_._1486.
- UTP + D-Galactose 1-phosphate ⇌ PPi + UDP-galactose in the cytosol. UTP:alpha-D-galactose-1-phosphate uridylyltransferase (EC 2.7.7.10), encoded by 1408186_._3_._peg_._1278 or 1408186_._3_._peg_._1652.
- H2O + Sucrose → D-Glucose + D-Fructose in the cytosol. sucrose glucohydrolase (EC 3.2.1.10, 3.2.1.20, 3.2.1.48), encoded by 1408186_._3_._peg_._226.
- ATP + Galactose ⇌ ADP + H+ + D-Galactose 1-phosphate in the cytosol. ATP:D-galactose 1-phosphotransferase (EC 2.7.1.6), encoded by 1408186_._3_._peg_._1279.